Glycolysis / Gluconeogenesis in Homo sapiens
Subsystem of blankName (saracardoso/Metabolic_Models), a genome-scale metabolic model of Homo sapiens. It holds 40 reactions and 81 genes.

- ethanol + NAD+ -> acetaldehyde + H+ + NADH in the cytosol. MAR03905 (EC 1.1.1.1, 1.1.1.71), encoded by ADHFE1 or ADH6 or PTGR3 or ADH1A or ADH7 or ADH1B or ADH5 or ADH4 or ADH1C. PMID 10868354, 12491384, 12818203, 14674758, 15289102, 15299346, 15327949, 15682493, 15713978. Closed in the default model.
- acetaldehyde + H2O + NADP+ -> acetate + 2 H+ + NADPH in the cytosol. MAR04283 (EC 1.2.1.5), encoded by ALDH3B1 or ALDH3A1 or ALDH3B2 or ALDH1A3. PMID 16411662, 2060039, 7779080, 8155713, 8605195, 9228057. Closed in the default model.
- acetate + ATP + CoA -> acetyl-CoA + AMP + PPi in the cytosol. MAR04097 (EC 6.2.1.1), encoded by ACSS2. PMID 10843999, 11150295, 2884217, 4737256, 5995. Closed in the default model.
- acetate + ATP + H+ -> acetyl adenylate + PPi in the cytosol. MAR04133 (EC 6.2.1.1), encoded by ACSS2. PMID 10843999, 14086739, 238571, 2901103. Closed in the default model.
- acetyl adenylate + CoA -> acetyl-CoA + AMP + H+ in the cytosol. MAR04108 (EC 6.2.1.1), encoded by ACSS2. PMID 10843999, 14086739, 238571, 2901103. Closed in the default model.
- ethanol + NADP+ -> acetaldehyde + H+ + NADPH in the cytosol. MAR03907 (EC 1.1.1.2), encoded by AKR1A1.
- CoA + NAD+ + pyruvate -> acetyl-CoA + CO2 + NADH in the mitochondria. MAR04137 (EC 1.2.4.1, 2.3.1.12, 1.8.1.4, 1.2.1.51), encoded by DLD and PDHX and (PDHA1 or PDHA2) and DLAT and PDHB. PMID 11079566, 2643922, 8548923, 2249846.
- H+ + NADH + pyruvate <-> L-lactate + NAD+ in the peroxisome. MAR04281 (EC 1.1.1.27), encoded by LDHB or LDHA or UEVLD or LDHC or LDHAL6A or LDHAL6B. PMID 12042361, 17045662, 7449128, 9927705.
- acetaldehyde + H2O + NAD+ -> acetate + 2 H+ + NADH in the mitochondria. MAR08357 (EC 1.2.1.3), encoded by ALDH3A2 or ALDH2 or ALDH1B1 or ALDH9A1 or ALDH7A1. Closed in the default model.
- acetate + ATP + CoA -> acetyl-CoA + AMP + PPi in the mitochondria. MAR04099 (EC 6.2.1.1), encoded by ACSS3 or ACSS1. PMID 10843999, 11150295, 2884217, 4737256, 5995. Closed in the default model.
- H2O + methylglyoxal + NADP+ -> 2 H+ + NADPH + pyruvate in the cytosol. MAR04360 (EC 1.2.1.49), encoded by PTGR3. PMID 20958, 4383524, 4391087, 6014, 7107625, 7107626, 7144586, 7763257, 7993370. Closed in the default model.
- H+ + NADH + pyruvate -> L-lactate + NAD+ in the cytosol. MAR04388 (EC 1.1.1.27), encoded by LDHB or LDHA or UEVLD or LDHC or LDHAL6A or LDHAL6B. PMID 12042361, 17045662, 7449128, 9927705. Closed in the default model.
- 2-phospho-D-glycerate <-> H2O + PEP in the cytosol. MAR04363 (EC 4.2.1.11), encoded by ENO1 or ENO3 or ENO2. PMID 3536714, 7357031.
- ADP + H+ + PEP -> ATP + pyruvate in the cytosol. MAR04358 (EC 2.7.1.40), encoded by PKM or TMEM54 or PKLR or HCN3. PMID 1009117, 7154942.
- 2-phospho-D-glycerate <-> 3-phospho-D-glycerate in the cytosol. MAR04365 (EC 5.4.2.11), encoded by PGAM2 or PGAM1 or BPGM or PGAM4. PMID 2840859, 6322090, 9688259.
- 1,3-bisphospho-D-glycerate + ADP <-> 3-phospho-D-glycerate + ATP in the cytosol. MAR04368 (EC 2.7.2.3), encoded by CRISP3 or PGK1 or MIA3 or PGK2. PMID 367367, 4203909.
- 1,3-bisphospho-D-glycerate + H2O -> 3-phospho-D-glycerate + H+ + Pi in the cytosol. MAR04370 (EC 3.6.1.7), encoded by ACYP1 or ACYP2.
- 1,3-bisphospho-D-glycerate -> 2,3-bisphospho-D-glycerate + H+ in the cytosol. MAR04371 (EC 5.4.2.1, 5.4.2.4), encoded by PGAM2 or PGAM1 or BPGM or PGAM4.
- 2,3-bisphospho-D-glycerate + H2O -> 3-phospho-D-glycerate + Pi in the cytosol. MAR04372 (EC 3.1.3.13), encoded by BPGM.
- 1,3-bisphospho-D-glycerate + H+ + NADH <-> GAP + NAD+ + Pi in the cytosol. MAR04373 (EC 1.2.1.12), encoded by GAPDHS or GAPDH. PMID 12027953, 14993695, 3370218, 7144574.
- DHAP + GAP -> fructose-1,6-bisphosphate in the cytosol. MAR04375 (EC 4.1.2.13), encoded by ALDOC or ALDOB or ALDOA or LOC112694756. PMID 10641038, 10797566, 12417303, 12676688, 1392515, 2752067. Closed in the default model.
- fructose-1,6-bisphosphate + H2O -> fructose-6-phosphate + Pi in the cytosol. MAR04377 (EC 3.1.3.11), encoded by FBP2 or FBP1. PMID 15295071, 214743, 3032541. Closed in the default model.
- ATP + fructose-6-phosphate -> ADP + fructose-1,6-bisphosphate + H+ in the cytosol. MAR04379 (EC 2.7.1.11), encoded by PFKP or PFKL or PFKM. PMID 12049998, 5667967.
- fructose-6-phosphate + UTP -> fructose-1,6-bisphosphate + H+ + UDP in the cytosol. MAR04301 (EC 2.7.1.11), encoded by PFKP or PFKL or PFKM or CFAP410. PMID 11945275, 4276999.
- fructose-6-phosphate <-> glucose-6-phosphate in the cytosol. MAR04381 (EC 5.3.1.9), encoded by GPI. PMID 2272676, 2843500.
- glucose-1-phosphate <-> glucose-6-phosphate in the cytosol. MAR04396 (EC 5.4.2.2, 5.4.2.5, 5.4.2.6, 5.2.2.2), encoded by PGM1 or PGM5 or PGM2. PMID 600270.
- beta-D-glucose-6-phosphate <-> glucose-6-phosphate in the cytosol. MAR07748 (EC 5.3.1.9), encoded by GPI.
- beta-D-glucose-6-phosphate <-> fructose-6-phosphate in the cytosol. MAR07749 (EC 5.3.1.9), encoded by GPI.
- DHAP <-> GAP in the cytosol. MAR04391 (EC 5.3.1.1), encoded by TPI1. PMID 1168838, 15262334, 15522269, 1959537, 2339591.
- glucose-6-phosphate + H2O -> glucose + Pi in the endoplasmic reticulum. MAR04521 (EC 3.1.3.9), encoded by G6PC1 or G6PC3 or G6PC2. PMID 12101013, 12485600, 1662952, 6291517, 6321405, 6935637.
- H+ + lipoamide + pyruvate -> CO2 + S-acetyldihydrolipoamide in the mitochondria. MAR06410 (EC 1.2.4.1), encoded by (PDHA1 and PDHB) or (PDHA2 and PDHB). PMID 18032470, 2323578, 2748588.
- CoA + S-acetyldihydrolipoamide -> acetyl-CoA + dihydrolipoamide in the mitochondria. MAR06412 (EC 2.3.1.12), encoded by (DLD and PDHA1 and DLAT and PDHB) or (DLD and DLAT and PDHA2 and PDHB). PMID 12108679, 14741190.
- beta-D-glucose <-> glucose in the cytosol. MAR07745 (EC 5.1.3.3), encoded by GALM.
- ATP + glucose -> ADP + glucose-6-phosphate + H+ in the cytosol. MAR04394 (EC 2.7.1.1, 2.7.1.2, 2.7.1.147), encoded by GCK or HKDC1 or HK1 or ADPGK or HK2 or HK3. PMID 16906315, 7061426, 7150652, 8717435.
- ATP + beta-D-glucose -> ADP + beta-D-glucose-6-phosphate + H+ in the cytosol. MAR07746 (EC 2.7.1.1, 2.7.1.2), encoded by GCK or HKDC1 or HK1 or HK2 or HK3. Closed in the default model.
- ADP + beta-D-glucose -> AMP + beta-D-glucose-6-phosphate + H+ in the cytosol. MAR07747 (EC 2.7.1.147), encoded by ADPGK.
- ethanol + H2O2 -> acetaldehyde + 2 H2O in the peroxisome. MAR08360 (EC 1.11.1.6), encoded by CAT. Closed in the default model.
- ethanol + H+ + NADPH + O2 -> acetaldehyde + 2 H2O + NADP+ in the cytosol. MAR08757, encoded by CYP2E1. Closed in the default model.
- FAD [mitochondria] + sn-glycerol-3-phosphate [cytosol] -> DHAP [cytosol] + FADH2 [mitochondria]. Glycerol-3-Phosphate Dehydrogenase (FAD), Mitochondrial (EC 1.1.99.5), encoded by GPD2. PMID 11385633, 8549872.
- DHAP + erythrose-4-phosphate -> sedoheptulose-1,7-bisphosphate in the cytosol. MAR04355 (EC 4.1.2.13), encoded by ALDOC or ALDOB or ALDOA or LOC112694756. PMID 10214945, 2198022, 4052378, 4084320, 6952783.